Starch and sucrose metabolism in Escherichia coli KTE64
Subsystem of AGORA2 Escherichia coli KTE64, a genome-scale metabolic model of Escherichia coli KTE64, version 2.01. It holds 25 reactions and 31 genes.

1. Amylomaltase (maltotriose), EC 2.4.1.25
   Maltose + maltotriose -> D-glucose + Maltotetraose  (cytosol)
   Genes: A1U1_RS06995

2. beta-glucosidase (methyl-alpha-D-glucoside), EC 3.2.1.21
   H2O + alpha-Methyl-D-glucoside <-> D-glucose + methanol  (cytosol)
   Genes: WP_000871509.1

3. beta-glucosidase, EC 3.2.1.21
   H2O + beta-Methylglucoside <-> D-glucose + methanol  (cytosol)
   Genes: WP_000871509.1

4. Maltose phosphorylase, EC 2.4.1.8
   Maltose + phosphate <-> beta D-Glucose 1-phosphate + D-glucose  (cytosol)
   Genes: A1U1_RS18125 and A1U1_RS18125

5. alpha,alpha-Trehalose:orthophosphate beta-D-glucosyltransferase, EC 2.4.1.64
   phosphate + Trehalose <-> beta D-Glucose 1-phosphate + D-glucose  (cytosol)
   Genes: A1U1_RS18125 and A1U1_RS18125

6. Sucrose:sucrose 1F-beta-D-fructosyltransferase
   2 Sucrose <-> 1F-beta-D-Fructosylsucrose + D-glucose  (cytosol)
   Genes: WP_001297200.1 or A1U1_RS20220

7. Amylomaltase (maltotetraose), EC 2.4.1.25
   Maltose + Maltotetraose -> D-glucose + maltopentaose  (cytosol)
   Genes: A1U1_RS06995

8. Amylomaltase (maltopentaose), EC 2.4.1.25
   Maltose + maltopentaose -> D-glucose + Maltohexaose  (cytosol)
   Genes: A1U1_RS06995

9. Amylomaltase (maltohexaose), EC 2.4.1.25
   Maltose + Maltohexaose -> D-glucose + maltoheptaose  (cytosol)
   Genes: A1U1_RS06995

10. Maltodextrin phosphorylase (maltoheptaose), EC 2.4.1.1
   maltoheptaose + phosphate <-> D-Glucose 1-phosphate + Maltohexaose  (cytosol)
   Genes: WP_001411461.1 or A1U1_RS06990

11. 3 phospho D glyceroyl phosphate alpha D glucose 1 phosphate 6 phosphotransferase
   3-Phospho-D-glyceroyl phosphate + D-Glucose 1-phosphate <-> 3-Phospho-D-glycerate + Alpha-D-Glucose 1,6-bisphosphate  (cytosol)
   Genes: A1U1_RS04180

12. Maltodextrin phosphorylase (maltopentaose), EC 2.4.1.1
   maltopentaose + phosphate <-> D-Glucose 1-phosphate + Maltotetraose  (cytosol)
   Genes: A1U1_RS06990 or WP_001411461.1

13. Maltodextrin phosphorylase (maltohexaose), EC 2.4.1.1
   Maltohexaose + phosphate <-> D-Glucose 1-phosphate + maltopentaose  (cytosol)
   Genes: WP_001411461.1 or A1U1_RS06990

14. 1,4-beta-D-Glucan glucohydrolase, EC 3.2.1.21
   cellobiose + H2O -> 2 D-glucose  (cytosol)
   Genes: WP_000871509.1

15. beta-glucoside kinase, cellobiose kinase
   ATP + cellobiose -> 6-Phospho-beta-D-glucosyl-(1,4)-D-glucose + ADP + H+  (cytosol)
   Genes: WP_016239915.1 or A1U1_RS19300

16. glycogen synthase (ADPGlc), EC 2.4.1.21
   ADP alpha-D-glucoside(2-) -> ADP + Glycogen + H+  (cytosol)
   Genes: A1U1_RS06920

17. glycogen phosphorylase
   Glycogen + phosphate -> D-Glucose 1-phosphate  (cytosol)
   Genes: (WP_001411461.1 or A1U1_RS06990) or (A1U1_RS06925 or WP_000993449.1)

18. Alpha-Glucosidase, EC 3.2.1.20
   H2O + Maltose -> 2 D-glucose  (cytosol)
   Genes: (WP_000380843.1 or WP_000695498.1) or A1U1_RS22920 or (A1U1_RS21510 or WP_000649016.1)

19. maltose-6-phosphate hydrolase, EC 3.2.1.122
   H2O + Maltose 6-phosphate -> D-Glucose 6-phosphate + D-glucose  (cytosol)
   Genes: A1U1_RS05525

20. alpha,alpha-trehalose-phosphate synthase (UDP-forming), EC 2.4.1.15
   D-Glucose 6-phosphate + UDPglucose -> H+ + alpha,alpha-Trehalose 6-phosphate + UDP  (cytosol)
   Genes: A1U1_RS15095

21. trehalose-6-phosphate hydrolase, EC 3.2.1.93
   H2O + alpha,alpha-Trehalose 6-phosphate -> D-Glucose 6-phosphate + D-glucose  (cytosol)
   Genes: A1U1_RS02510

22. trehalose-phosphatase, EC 3.1.3.12
   H2O + alpha,alpha-Trehalose 6-phosphate -> phosphate + Trehalose  (cytosol)
   Genes: A1U1_RS15090 or WP_001295645.1

23. Alpha, Alpha-Trehalase, EC 3.2.1.28
   H2O + Trehalose -> 2 D-glucose  (cytosol)
   Genes: (WP_000934218.1 or A1U1_RS18710) or A1U1_RS06500 or (A1U1_RS16575 or WP_000945899.1)

24. maltose O-acetyltransferase, EC 2.3.1.79
   Acetyl-CoA + Maltose <-> Acetyl-maltose + CoA  (cytosol)
   Genes: A1U1_RS22645 or WP_000102564.1

25. UDPglucose Pyrophosphohydrolase, EC 3.6.1.45, 3.6.1.8, 3.6.1.9
   H2O + UDPglucose -> D-Glucose 1-phosphate + 2 H+ + UMP  (cytosol)
   Genes: A1U1_RS22540

Genes: A1U1_RS06995, WP_000871509.1, WP_016239915.1, A1U1_RS19300, A1U1_RS04180, WP_001411461.1, A1U1_RS06990, A1U1_RS06925, WP_000993449.1, A1U1_RS06920, WP_000380843.1, WP_000695498.1, A1U1_RS22920, A1U1_RS21510, WP_000649016.1, A1U1_RS05525, A1U1_RS22645, WP_000102564.1, A1U1_RS18125, WP_001297200.1, A1U1_RS20220, A1U1_RS02510, A1U1_RS15090, WP_001295645.1, A1U1_RS15095, WP_000934218.1, A1U1_RS18710, A1U1_RS06500, A1U1_RS16575, WP_000945899.1, A1U1_RS22540